One subsystem of C_beijerinckii_791 (DriesClose/Validation-PaRMMoSaHN), a genome-scale metabolic model of an organism or community that the file does not name: 4 reactions and 7 genes.

- H2O + L-Methionine -> NH3 + MTTL + 2-Oxobutyrate in the cytosol. L-methionine methanethiol-lyase (deaminating;2-oxobutanoate-forming) (EC 4.4.1.11), encoded by HFBJIN_01355 or HFBJIN_01360 or HFBJIN_03310 or HFBJIN_03375 or HFBJIN_03410 or HFBJIN_04290 or HFBJIN_18215.
- H2O + Selenomethionine <-> NH3 + 2-Oxobutyrate + Methaneselenol in the cytosol. Selenomethionine methanethiol-lyase (deaminating) (EC 4.4.1.1, 4.2.1.15), encoded by HFBJIN_01355 or HFBJIN_01360 or HFBJIN_03310 or HFBJIN_03375 or HFBJIN_03410 or HFBJIN_04290 or HFBJIN_18215.
- L-Methionine <-> MTTL + 2-Aminobut-2-enoate in the cytosol. L-methionine methanethiol-lyase (EC 4.4.1.11), encoded by HFBJIN_01355 or HFBJIN_01360 or HFBJIN_03310 or HFBJIN_03375 or HFBJIN_03410 or HFBJIN_04290 or HFBJIN_18215.
- H2O + 2-Aminobut-2-enoate -> NH3 + 2-Oxobutyrate in the cytosol. 2-Aminobut-2-enoate aminohydrolase (spontaneous) (EC 4.4.1.1, 4.2.1.15), encoded by HFBJIN_01355 or HFBJIN_01360 or HFBJIN_03310 or HFBJIN_03375 or HFBJIN_03410 or HFBJIN_04290 or HFBJIN_18215.

Subsystem: dimethyl sulfide biosynthesis from methionine